Psychrobacter_cryohalolentis_S24_bc20_testmultiplegenomes (TheMEMOLab/SalmonMicrobialGenomeAtlas_SMGA): genome-scale metabolic model of Psychrobacter cryohalolentis
File Psychrobacter_cryohalolentis_S24_bc20_testmultiplegenomes.mat in the GitHub repository TheMEMOLab/SalmonMicrobialGenomeAtlas_SMGA.
Created by DEMETER, Molecular Systems Physiology group

The model has 1085 reactions, 1018 metabolites and 773 genes. Metabolites by compartment: cytosol 942, extracellular space 76.

Subsystems (reactions, genes):
- Glycerophospholipid metabolism: 151, 20
- Fatty acid synthesis: 91, 24
- Transport, extracellular: 85, 81
- Exchange/demand reaction: 82, 104
- Nucleotide interconversion: 59, 33
- Cell wall biosynthesis: 32, 23
- Lipopolysaccharide biosynthesis: 30, 12
- Valine, leucine, and isoleucine metabolism: 29, 29
- Glycine, serine, alanine, and threonine metabolism: 24, 26
- Folate metabolism: 22, 18
- Pyruvate metabolism: 21, 26
- Glycolysis/gluconeogenesis: 21, 27
- Ubiquinone and other terpenoid-quinone biosynthesis: 19, 6
- NAD metabolism: 19, 25
- Arginine and proline metabolism: 18, 32
- Methionine and cysteine metabolism: 18, 19
- Peptide metabolism: 18, 3
- Citric acid cycle: 17, 15
- Fatty acid oxidation: 14, 11
- Histidine metabolism: 14, 21
- Purine synthesis: 13, 11
- Reactions with no subsystem: 13, 33
- Phenylalanine metabolism: 13, 15
- Vitamin B12 metabolism: 12, 7
- Terpenoid backbone biosynthesis: 12, 7
- Vitamin B2 metabolism: 11, 13
- Lysine metabolism: 11, 10
- Benzoate degradation: 10, 27
- Vitamin B6 metabolism: 10, 6
- Glutamate metabolism: 10, 16
- CoA synthesis: 10, 6
- Pentose phosphate pathway: 10, 9
- Glyoxylate and dicarboxylate metabolism: 10, 14
- Propanoate metabolism: 9, 13
- Tryptophan metabolism: 9, 14
- Pyrimidine catabolism: 8, 6
- Tyrosine metabolism: 8, 11
- Glutathione metabolism: 8, 8
- Purine catabolism: 8, 14
- Pyrimidine synthesis: 8, 9
- Heme synthesis: 8, 7
- Butanoate metabolism: 7, 14
- Alanine and aspartate metabolism: 7, 9
- Thiamine metabolism: 7, 4
- Urea cycle: 6, 8
- Biotin metabolism: 6, 7
- Aminosugar metabolism: 5, 6
- Beta-alanine metabolism: 4, 5
- Nucleotide salvage pathway: 4, 3
- Sulfur metabolism: 4, 4
- Unassigned: 4, 5
- Cholesterol metabolism: 3, 3
- Inositol phosphate metabolism: 3, 1
- ROS detoxification: 3, 5
- Pentose and glucuronate interconversions: 2, 2
- Methane metabolism: 2, 1
- Fructose and mannose metabolism: 2, 3
- Nucleotide sugar metabolism: 2, 2
- Galactose metabolism: 2, 2
- Tetrahydrobiopterin metabolism: 2, 3
- Nitrogen metabolism: 2, 1
- Others: 2, 5
- Starch and sucrose metabolism: 2, 3
- Aminobenzoate degradation: 1, 1
- Miscellaneous: 1, 1
- Inorganic ion metabolism: 1, 1
- Geraniol degradation: 1, 1
- Biosynthesis of siderophore group nonribosomal peptides: 1, 2
- Oxidative phosphorylation: 1, 1
- Lipoate metabolism: 1, 1
- Selenoamino acid metabolism: 1, 1
- CoA catabolism: 1, 1